De Novo Triacylglycerol Biosynthesis TG(18:0/20:4(5Z,8Z,11Z,14Z)/22:1(13Z)) (SMP0018634, PW019509)

Organism: Homo sapiens
Category: Metabolite Pathway / Metabolic

Reactions and transport
1. NADH + Dihydroxyacetone phosphate + Hydrogen Ion => NAD + Glycerol 3-phosphate; enzyme: Glycerol-3-phosphate dehydrogenase [NAD(+)], cytoplasmic (GPD1)
2. Stearoyl-CoA + Glycerol 3-phosphate => Coenzyme A + LPA(18:0/0:0); enzyme: Glycerol-3-phosphate acyltransferase 1, mitochondrial (GPAM)
3. LPA(18:0/0:0) + Arachidonyl-CoA => Coenzyme A + PA(18:0/20:4(5Z,8Z,11Z,14Z)); enzyme: 1-acyl-sn-glycerol-3-phosphate acyltransferase alpha (AGPAT1)
4. Water + PA(18:0/20:4(5Z,8Z,11Z,14Z)) => DG(18:0/20:4(5Z,8Z,11Z,14Z)/0:0) + Phosphate; enzyme: Phosphatidate phosphatase LPIN1 (LPIN1)
5. DG(18:0/20:4(5Z,8Z,11Z,14Z)/0:0) + Erucoyl-CoA => Coenzyme A + TG(18:0/20:4(5Z,8Z,11Z,14Z)/22:1(13Z)); enzyme: Diacylglycerol O-acyltransferase 1 (DGAT1)

Linked pathways
Glycolysis via Dihydroxyacetone phosphate

Proteins
1-acyl-sn-glycerol-3-phosphate acyltransferase alpha (AGPAT1, Q99943); Diacylglycerol O-acyltransferase 1 (DGAT1, O75907); Glycerol-3-phosphate acyltransferase 1, mitochondrial (GPAM, Q9HCL2); Glycerol-3-phosphate dehydrogenase [NAD(+)], cytoplasmic (GPD1, P21695); Phosphatidate phosphatase LPIN1 (LPIN1, Q14693)

Metabolites
Arachidonyl-CoA; Coenzyme A; DG(18:0/20:4(5Z,8Z,11Z,14Z)/0:0); Dihydroxyacetone phosphate; Erucoyl-CoA; Glycerol 3-phosphate; Hydrogen Ion; LPA(18:0/0:0); NAD; NADH; PA(18:0/20:4(5Z,8Z,11Z,14Z)); Phosphate; Stearoyl-CoA; TG(18:0/20:4(5Z,8Z,11Z,14Z)/22:1(13Z)); Water

Summary
A triglyceride (TG, triacylglycerol, TAG, or triacylglyceride) is an ester derived from glycerol and three fatty acids. Triglycerides are the main constituents of body fat in humans and other animals, as well as vegetable fat. They are also present in the blood to enable the bidirectional transference of adipose fat and blood glucose from the liver, and are a major component of human skin oils. (Wikipedia) De novo biosynthesis of triglycerides is also known as the phosphatidic acid pathway, and it is mainly associated with the liver and adipose tissue. All membrane-localized enzymes are coloured dark green in the image. First, dihydroxyacetone phosphate (or glycerone phosphate) from glycolysis is used by the cytosolic enzyme glycerol-3-phosphate dehydrogenase [NAD(+)] to synthesize sn-glycerol 3-phosphate. Second, the mitochondrial outer membrane enzyme glycerol-3-phosphate acyltransferase esterifies an acyl-group to the sn-1 position of sn-glycerol 3-phosphate to form 1-acyl-sn-glycerol 3-phosphate (lysophosphatidic acid or LPA). The next three steps are localized to the endoplasmic reticulum membrane. The enzyme 1-acyl-sn-glycerol-3-phosphate acyltransferase converts LPA into phosphatidic acid (1,2-diacyl-sn-glycerol 3-phosphate) by esterifying an acyl-group to the sn-2 position of the glycerol backbone. Next, magnesium-dependent phosphatidate phosphatase catalyzes the conversion of phosphatidic acid into diacylglycerol. Last, the enzyme diacylglycerol O-acyltransferase synthesizes triacylglycerol from diacylglycerol and a fatty acyl-CoA.

References
PMID 18238778, PMID 21873652, PMID 16214399, PMID 8944226, PMID 24549054, PMID 7772607, PMID 14702039, PMID 17974005